ZS_bin_24_pep (JianfengLiu1/Biohydrogen_GEMs_iMeta): genome-scale metabolic model of an organism or community that the file does not name
File ZS_bin_24_pep.xml in the GitHub repository JianfengLiu1/Biohydrogen_GEMs_iMeta.

The model has 851 reactions, 620 metabolites and 271 genes. Metabolites by compartment: cytosol 479, extracellular space 103, periplasm 38.
The model file names no subsystems; reactions are grouped by the subsystem or pathway that their identifiers have in BiGG, VMH, KEGG or MetaCyc, so a group may be only a fragment of its pathway.

Subsystems (reactions, genes):
- Reactions with no subsystem: 105, 0
- Nucleotide Salvage Pathway: 72, 25
- Transport: 51, 27
- Cofactor and Prosthetic Group Biosynthesis: 41, 21
- Alternate Carbon Metabolism: 38, 27
- Cell Envelope Biosynthesis: 26, 8
- Membrane Lipid Metabolism: 24, 7
- Transport, extracellular: 23, 15
- Purine and Pyrimidine Biosynthesis: 20, 13
- Pyrimidine metabolism: 20, 6
- Transport, Outer Membrane Porin: 19, 0
- Arginine and proline metabolism: 19, 16
- Glycolysis / Gluconeogenesis: 19, 17
- Histidine metabolism: 17, 13
- Butanoate metabolism: 16, 7
- Transport, Inner Membrane: 16, 5
- Nucleotide Metabolism: 13, 4
- Amino Acid Metabolism: 13, 4
- Threonine and Lysine Metabolism: 13, 15
- Tyrosine, Tryptophan, and Phenylalanine Metabolism: 13, 11
- Valine, leucine, and isoleucine metabolism: 12, 7
- Methionine Metabolism: 10, 5
- Pentose phosphate pathway: 9, 9
- Pyruvate metabolism: 8, 7
- Folate Metabolism: 8, 6
- Glycine and Serine Metabolism: 7, 4
- Lipids: 7, 5
- Glycerophospholipid metabolism: 7, 3
- Purine metabolism: 7, 3
- Fatty Acid Degradation: 6, 3
- Citric Acid Cycle: 6, 5
- Pyrimidine catabolism: 6, 4
- Cofactor and Prosthetic Group Metabolism: 6, 4
- Transport, Outer Membrane: 6, 0
- Inorganic Ion Transport and Metabolism: 6, 4
- Metabolite Repair: 6, 1
- Nucleotides and nucleic acids: 5, 2
- D-Arginine and D-ornithine metabolism: 5, 6
- Central Metabolism: 5, 1
- Oxidative Phosphorylation: 5, 2
- Valine, leucine and isoleucine degradation: 5, 4
- Amino acids and related molecules: 5, 6
- Lysine biosynthesis: 4, 2
- Alanine and Aspartate Metabolism: 4, 5
- Cysteine Metabolism: 4, 4
- Phenylalanine, tyrosine and tryptophan biosynthesis: 4, 2
- Fructose and mannose metabolism: 4, 2
- Exchange and demand reactions: 4, 0
- Galactose metabolism: 4, 2
- Starch and sucrose metabolism: 4, 3
- Anaplerotic Reactions: 4, 2
- NAD Metabolism: 4, 3
- Phosphonate and phosphate metabolism: 4, 1
- Fatty acid activation: 3, 1
- Transport of unknown mechanism: 3, 0
- Terpenoid backbone biosynthesis: 3, 2
- Murein Biosynthesis: 3, 3
- Nucleotides: 2, 0
- Murein Recycling: 2, 0
- Glycerolipid metabolism: 2, 2
- Aromatic Compound degradation: 2, 0
- Secondary transporters: 2, 2
- Iron uptake and metabolism: 2, 0
- Amino acid metabolism: Valine, Leucine and Isoleucine biosynthesis: 2, 1
- Fatty acid synthesis: 2, 4
- Redox Metabolism: 2, 1
- Membrane bioenergetics: 2, 2
- ATP-driven transport: 2, 6
- Biomass and maintenance functions: 2, 1
- Stickland Reaction: 2, 1
- Pantothenate and CoA biosynthesis: 1, 1
- Alanine, aspartate and glutamate metabolism: 1, 0
- Urea cycle and metabolism of amino groups: 1, 0
- Aromatic Acid Breakdown: 1, 1
- Aminosugars metabolism: 1, 0
- Riboflavin metabolism: 1, 1
- Vitamins and Cofactor Biosynthesis: 1, 0
- IMP Biosynthesis: 1, 1
- Sulfur metabolism: 1, 0
- Cofactor and Prosthetic Group Biosynthesis, Pantothenate and CoA Biosynthesis: 1, 1
- Urea cycle/amino group metabolism: 1, 1
- Lysine degradation: 1, 2
- ROS Detoxification: 1, 0
- Cellulose Metabolism: 1, 1
- Energy Metabolism: 1, 2
- Formaldehyde Metabolism: 1, 0
- One carbon pool by folate: 1, 1
- Cholesterol metabolism: 1, 1
- PEP-dependent transporter: 1, 0
- Lipid Metabolism: 1, 1
- Nitrite metabolism: 1, 1
- Glyoxylate and dicarboxylate metabolism: 1, 1
- Teichoic acid biosynthesis: 1, 1
- Citrate cycle (TCA cycle): 1, 1
- Fatty acid elongation: 1, 4
- Cysteine and methionine metabolism: 1, 1
- Methylglyoxal Metabolism: 1, 0
- Inositol Metabolism: 1, 0
- Nicotinate and nicotinamide metabolism: 1, 0
- Other: 1, 0
- Nitrogen metabolism: 1, 0
- Ubiquinone and other terpenoid-quinone biosynthesis: 1, 0
- Vitamin B6 metabolism: 1, 0
- TCA cycle: 1, 1
- Carbohydrates and related molecules: 1, 1
- Propanoate metabolism: 1, 1
- Glycine, serine and threonine metabolism: 1, 1
- Oxidoreduction of electron transfer metabolites: 1, 1
- Folate biosynthesis: 1, 0
- Thiamine metabolism: 1, 1
- Aminosugar metabolism: 1, 1
- Cell Wall/Membrane/Envelope Metabolism: 1, 0
- Amino sugar and nucleotide sugar metabolism: 1, 0
- Channel-type facilitator: 1, 1

Biomass reaction Biomass reaction: 0.000223 10-Formyltetrahydrofolate + 0.513689 L-Alanine + 0.000223 S-Adenosyl-L-methionine + 0.295792 L-Arginine + 0.241055 L-Asparagine + 0.241055 L-Aspartate + 54.1248 ATP + 0.005205 Calcium + 0.005205 Chloride + 0.000576 Coenzyme A + 0.0001 Co2+ + 0.133508 CTP + 0.000709 Copper + 0.09158 L-Cysteine + 0.026166 DATP + 0.027017 DCTP + 0.027017 DGTP + 0.026166 DTTP + 0.000223 Flavin adenine dinucleotide oxidized + 0.006715 Fe2+ + 0.007808 Iron (Fe3+) + 0.26316 L-Glutamine + 0.26316 L-Glutamate + 0.612638 Glycine + 0.215096 GTP + 48.6015 H2O + 0.094738 L-Histidine + 0.290529 L-Isoleucine + 0.195193 Potassium + 0.450531 L-Leucine + 0.343161 L-Lysine + 0.153686 L-Methionine + 0.008675 Magnesium + 0.000223 5,10-Methylenetetrahydrofolate + 0.000691 Manganese + 0.0001 Menaquinol 8 + 0.001831 Nicotinamide adenine dinucleotide + 0.000447 Nicotinamide adenine dinucleotide phosphate + 0.185265 L-Phenylalanine + 0.221055 L-Proline + 0.000223 Pyridoxal 5'-phosphate + 0.000223 Riboflavin C17H20N4O6 + 0.215792 L-Serine + 0.004338 Sulfate + 0.000223 5,6,7,8-Tetrahydrofolate + 0.000223 Thiamine diphosphate + 0.253687 L-Threonine + 0.056843 L-Tryptophan + 0.137896 L-Tyrosine + 0.1 Undecaprenyl-diphospho-N-acetylmuramoyl-(N-acetylglucosamine)-L-ala-D-glu-meso-2,6-diaminopimeloyl-D-ala-D-ala + 0.144104 UTP + 0.423162 L-Valine + 0.000341 Zinc => 53.95 ADP + 53.95 H+ + 53.9457 Phosphate + 0.773903 Diphosphate